Parabacteroides distasonis ATCC 8503 (medlocklab/iterative_pfba): Steroid biosynthesis
Organism: Parabacteroides distasonis ATCC 8503
5 reactions and 3 genes.
The model file names no subsystems; reactions are grouped by the subsystem or pathway that their identifiers have in BiGG, VMH, KEGG or MetaCyc, so a group may be only a fragment of its pathway.

1. rxn07312, EC 2.1.1.41
   S-Adenosyl-L-methionine + Cycloartenol <-> S-Adenosyl-homocysteine + H+ + 24-Methylenecycloartanol  (cytosol)
   Genes: 435591_._13_._peg_._3705

2. S-Adenosyl-L-methionine:zymosterol C-methyltransferase, EC 2.1.1.41
   S-Adenosyl-L-methionine + Zymosterol <-> S-Adenosyl-homocysteine + H+ + Fecosterol  (cytosol)
   Genes: 435591_._13_._peg_._3705

3. cholesterol ester acylhydrolase, EC 3.1.1.13
   H2O + Cholesterol ester <-> Carboxylic acid + H+ + Cholesterol  (cytosol)
   Genes: 435591_._13_._peg_._2638 or 435591_._13_._peg_._3306

4. (S)-2,3-Epoxysqualene mutase (cyclizing, lanosterol-forming), EC 5.4.99.7
   Lanosterol -> Squalene 2,3-oxide  (cytosol)

5. squalene,NADPH:oxygen oxidoreductase (2,3-epoxidizing), EC 1.14.13.132, 1.14.99.7
   H2O + NADP + Squalene 2,3-oxide -> Supraene + NADPH + O2 + H+  (cytosol)

Genes: 435591_._13_._peg_._3705, 435591_._13_._peg_._2638, 435591_._13_._peg_._3306